# Metabolic pathways - Obesumbacterium proteus (part 4 of 10)
KEGG pathway opo01100
Organism: Obesumbacterium proteus (Prokaryotes > Bacteria > Enterobacteria > Obesumbacterium)
Derived from the reference map by orthology, which does not show that the pathway is active here.

UDP-MurNAc biosynthesis, Fru-6P => UDP-MurNAc (module M00995, complete in this genome)
4) N-Acetyl-alpha-D-glucosamine 1-phosphate <=> UDP-N-acetyl-alpha-D-glucosamine. UTP + N-Acetyl-alpha-D-glucosamine 1-phosphate <=> Diphosphate + UDP-N-acetyl-alpha-D-glucosamine (R00416, EC 2.7.7.23). Catalysed by bifunctional UDP-N-acetylglucosamine pyrophosphorylase / glucosamine-1-phosphate N-acetyltransferase: glmU.
5) UDP-N-acetyl-alpha-D-glucosamine <=> UDP-N-acetyl-3-(1-carboxyvinyl)-D-glucosamine. Phosphoenolpyruvate + UDP-N-acetyl-alpha-D-glucosamine <=> UDP-N-acetyl-3-(1-carboxyvinyl)-D-glucosamine + Orthophosphate (R00660, EC 2.5.1.7). Catalysed by UDP-N-acetylglucosamine 1-carboxyvinyltransferase: DSM2777_06520.
6) UDP-N-acetyl-3-(1-carboxyvinyl)-D-glucosamine <=> UDP-N-acetylmuramate. UDP-N-acetylmuramate + NAD+ <=> UDP-N-acetyl-3-(1-carboxyvinyl)-D-glucosamine + NADH + H+ (R03191, EC 1.3.1.98). Catalysed by UDP-N-acetylmuramate dehydrogenase: murB (DSM2777_01820). Alternatively: UDP-N-acetylmuramate + NADP+ <=> UDP-N-acetyl-3-(1-carboxyvinyl)-D-glucosamine + NADPH + H+ (R03192, EC 1.3.1.98). Catalysed by UDP-N-acetylmuramate dehydrogenase: murB.

Tryptophan biosynthesis, chorismate => tryptophan (module M00023, complete in this genome)
1) Chorismate <=> Anthranilate. Chorismate + Ammonia <=> Anthranilate + Pyruvate + H2O (R00985, EC 4.1.3.27). Catalysed by anthranilate synthase component I: DSM2777_15585; anthranilate synthase component II: DSM2777_15580. Alternatively: Chorismate + L-Glutamine <=> Anthranilate + Pyruvate + L-Glutamate (R00986, EC 4.1.3.27). Catalysed by anthranilate synthase component I: DSM2777_15585; anthranilate synthase component II: DSM2777_15580.
2) Anthranilate <=> N-(5-Phospho-D-ribosyl)anthranilate. N-(5-Phospho-D-ribosyl)anthranilate + Diphosphate <=> Anthranilate + 5-Phospho-alpha-D-ribose 1-diphosphate (R01073, EC 2.4.2.18). Catalysed by anthranilate phosphoribosyltransferase: DSM2777_15575.
3) N-(5-Phospho-D-ribosyl)anthranilate <=> 1-(2-Carboxyphenylamino)-1-deoxy-D-ribulose 5-phosphate (R03509, EC 5.3.1.24). Catalysed by indole-3-glycerol phosphate synthase / phosphoribosylanthranilate isomerase: DSM2777_15570.
4) 1-(2-Carboxyphenylamino)-1-deoxy-D-ribulose 5-phosphate <=> Indoleglycerol phosphate. 1-(2-Carboxyphenylamino)-1-deoxy-D-ribulose 5-phosphate <=> Indoleglycerol phosphate + CO2 + H2O (R03508, EC 4.1.1.48). Catalysed by indole-3-glycerol phosphate synthase / phosphoribosylanthranilate isomerase: DSM2777_15570.
5) Indoleglycerol phosphate <=> L-Tryptophan. L-Serine + Indoleglycerol phosphate <=> L-Tryptophan + D-Glyceraldehyde 3-phosphate + H2O (R02722, EC 4.2.1.20). Catalysed by tryptophan synthase alpha chain: DSM2777_15560; tryptophan synthase beta chain: DSM2777_15565.

De novo pyrimidine biosynthesis, glutamine (+ PRPP) => UMP (module M00051, complete in this genome)
1) L-Glutamine <=> Carbamoyl phosphate. 2 ATP + L-Glutamine + HCO3- + H2O <=> 2 ADP + Orthophosphate + L-Glutamate + Carbamoyl phosphate (R00575, EC 6.3.5.5). Catalysed by carbamoyl-phosphate synthase large subunit: carB (DSM2777_06980); carbamoyl-phosphate synthase small subunit: DSM2777_06975.
2) Carbamoyl phosphate <=> N-Carbamoyl-L-aspartate. Carbamoyl phosphate + L-Aspartate <=> Orthophosphate + N-Carbamoyl-L-aspartate (R01397, EC 2.1.3.2). Catalysed by aspartate carbamoyltransferase catalytic subunit: DSM2777_05750; aspartate carbamoyltransferase regulatory subunit: DSM2777_05755.
3) N-Carbamoyl-L-aspartate <=> (S)-Dihydroorotate. (S)-Dihydroorotate + H2O <=> N-Carbamoyl-L-aspartate (R01993, EC 3.5.2.3). Catalysed by dihydroorotase: DSM2777_06410, DSM2777_14675.
4) (S)-Dihydroorotate <=> Orotate. (S)-Dihydroorotate + Quinone <=> Orotate + Hydroquinone (R01868, EC 1.3.5.2). Catalysed by dihydroorotate dehydrogenase: DSM2777_13695.
5) Orotate + 5-Phospho-alpha-D-ribose 1-diphosphate <=> Orotidine 5'-phosphate. Orotidine 5'-phosphate + Diphosphate <=> Orotate + 5-Phospho-alpha-D-ribose 1-diphosphate (R01870, EC 2.4.2.10). Catalysed by orotate phosphoribosyltransferase: pyrE (DSM2777_03125).
6) Orotidine 5'-phosphate <=> UMP. Orotidine 5'-phosphate <=> UMP + CO2 (R00965, EC 4.1.1.23). Catalysed by orotidine-5'-phosphate decarboxylase: DSM2777_14790.

Glyoxylate cycle (module M00012, complete in this genome)
1) Acetyl-CoA + Oxaloacetate <=> Citrate. Reaction R00351 (gltA), as in step 1 of module M00009.
2) Citrate <=> cis-Aconitate. Reaction R01325 (DSM2777_07375, DSM2777_15490), as in step 2 of module M00009.
3) cis-Aconitate <=> Isocitrate. Reaction R01900 (DSM2777_07375, DSM2777_15490), as in step 2 of module M00009.
4) Isocitrate <=> Glyoxylate. Isocitrate <=> Succinate + Glyoxylate (R00479, EC 4.1.3.1). Catalysed by isocitrate/methylisocitrate lyase: DSM2777_05395.
5) Acetyl-CoA + Glyoxylate <=> (S)-Malate. (S)-Malate + CoA <=> Acetyl-CoA + H2O + Glyoxylate (R00472, EC 2.3.3.9). Catalysed by malate synthase: DSM2777_05390.
6) (S)-Malate <=> Oxaloacetate. Reaction R00342 (DSM2777_22950), as in step 10 of module M00009.

Und-P-alpha-L-Ara4N biosynthesis, UDP-Glc => UDP-L-Ara4FN => Und-P-alpha-L-Ara4N (module M00761, complete in this genome)
1) UDP-glucose <=> UDP-glucuronate. UDP-glucose + H2O + 2 NAD+ <=> UDP-glucuronate + 2 NADH + 2 H+ (R00286, EC 1.1.1.22). Catalysed by UDPglucose 6-dehydrogenase: DSM2777_10195.
2) UDP-glucuronate <=> UDP-L-Ara4O. UDP-glucuronate + NAD+ <=> UDP-L-Ara4O + CO2 + NADH + H+ (R07658, EC 1.1.1.305). Catalysed by UDP-4-amino-4-deoxy-L-arabinose formyltransferase / UDP-glucuronic acid dehydrogenase (UDP-4-keto-hexauronic acid decarboxylating): DSM2777_16850.
3) UDP-L-Ara4O <=> UDP-L-Ara4N. UDP-L-Ara4O + L-Glutamate <=> UDP-L-Ara4N + 2-Oxoglutarate (R07659, EC 2.6.1.87). Catalysed by UDP-4-amino-4-deoxy-L-arabinose-oxoglutarate aminotransferase: DSM2777_16860.
4) UDP-L-Ara4N <=> UDP-L-Ara4FN. 10-Formyltetrahydrofolate + UDP-L-Ara4N <=> Tetrahydrofolate + UDP-L-Ara4FN (R07660, EC 2.1.2.13). Catalysed by UDP-4-amino-4-deoxy-L-arabinose formyltransferase / UDP-glucuronic acid dehydrogenase (UDP-4-keto-hexauronic acid decarboxylating): DSM2777_16850.
5) UDP-L-Ara4FN <=> Undecaprenyl phosphate alpha-L-Ara4FN. UDP-L-Ara4FN + di-trans,poly-cis-Undecaprenyl phosphate <=> Undecaprenyl phosphate alpha-L-Ara4FN + UDP (R07661, EC 2.4.2.53). Catalysed by undecaprenyl-phosphate 4-deoxy-4-formamido-L-arabinose transferase: DSM2777_16855.
6) Undecaprenyl phosphate alpha-L-Ara4FN <=> Undecaprenyl phosphate alpha-L-Ara4N. Undecaprenyl phosphate alpha-L-Ara4FN + H2O <=> Undecaprenyl phosphate alpha-L-Ara4N + Formate (R07662, EC 3.5.1.-). Catalysed by undecaprenyl phosphate-alpha-L-ara4FN deformylase: DSM2777_16845.

Pyrimidine deoxyribonucleotide biosynthesis, UDP => dTTP (module M00938, complete in this genome)
1) UDP <=> dUDP. Reaction R02018 (DSM2777_17765, DSM2777_17770), as in step 7 of module M00053.
2) dUDP <=> dUTP. Reaction R02331 (DSM2777_21035), as in step 8 of module M00053.
3) dUTP <=> dUMP. dUTP + H2O <=> dUMP + Diphosphate (R02100, EC 3.6.1.23). Catalysed by dUTP diphosphatase: DSM2777_03135.
4) dUMP <=> dTMP. dUMP + 5,10-Methylenetetrahydrofolate <=> Dihydrofolate + dTMP (R02101, EC 2.1.1.45). Catalysed by thymidylate synthase: DSM2777_07610.
5) dTMP <=> dTDP. ATP + dTMP <=> ADP + dTDP (R02094, EC 2.7.4.9). Catalysed by dTMP kinase: DSM2777_14750.
6) dTDP <=> dTTP. ATP + dTDP <=> ADP + dTTP (R02093, EC 2.7.4.6). Catalysed by nucleoside-diphosphate kinase: DSM2777_21035.

Adenine ribonucleotide degradation, AMP => Urate (module M00958, complete in this genome)
1) AMP <=> IMP. Reaction R00181. No gene is listed for this step.
2) IMP <=> Inosine. IMP + H2O <=> Inosine + Orthophosphate (R01126, EC 3.1.3.5, 3.1.3.-). Catalysed by 5'-nucleotidase: DSM2777_11775; 5'/3'-nucleotidase: DSM2777_17985, DSM2777_18005, surE (DSM2777_21490); 5'-nucleotidase / UDP-sugar diphosphatase: ushA (DSM2777_11960); GMP/IMP 5'-nucleotidase: DSM2777_04820.
3) From the substrate of step 1: AMP <=> Adenosine. AMP + H2O <=> Adenosine + Orthophosphate (R00183, EC 3.1.3.5). Catalysed by 5'-nucleotidase: DSM2777_11775; 5'/3'-nucleotidase: DSM2777_17985, DSM2777_18005, surE; 5'-nucleotidase / UDP-sugar diphosphatase: ushA.
4) Adenosine <=> Inosine. Adenosine + H2O <=> Inosine + Ammonia (R01560, EC 3.5.4.4). Catalysed by adenosine deaminase: DSM2777_09040, DSM2777_16270; purine-nucleoside/S-methyl-5'-thioadenosine phosphorylase / adenosine deaminase: DSM2777_21265.
5) Inosine <=> Hypoxanthine. Inosine + Orthophosphate <=> Hypoxanthine + alpha-D-Ribose 1-phosphate (R01863, EC 2.4.2.1). Catalysed by purine-nucleoside phosphorylase: DSM2777_12090; purine-nucleoside phosphorylase: deoD (DSM2777_21955); purine-nucleoside/S-methyl-5'-thioadenosine phosphorylase / adenosine deaminase: DSM2777_21265; purine/pyrimidine-nucleoside phosphorylase: DSM2777_19225.
6) Hypoxanthine <=> Xanthine. Hypoxanthine + NAD+ + H2O <=> Xanthine + NADH + H+ (R01768, EC 1.17.1.4). Catalysed by xanthine dehydrogenase molybdenum-binding subunit: DSM2777_06965; xanthine dehydrogenase FAD-binding subunit: DSM2777_06960; xanthine dehydrogenase iron-sulfur-binding subunit: DSM2777_06955.
7) Xanthine <=> Urate. Xanthine + NAD+ + H2O <=> Urate + NADH + H+ (R02103, EC 1.17.1.4). Catalysed by xanthine dehydrogenase molybdenum-binding subunit: DSM2777_06965; xanthine dehydrogenase FAD-binding subunit: DSM2777_06960; xanthine dehydrogenase iron-sulfur-binding subunit: DSM2777_06955.

Ornithine biosynthesis, glutamate => ornithine (module M00028, complete in this genome)
1) L-Glutamate <=> N-Acetyl-L-glutamate. Acetyl-CoA + L-Glutamate <=> CoA + N-Acetyl-L-glutamate (R00259, EC 2.3.1.1). Catalysed by amino-acid N-acetyltransferase: DSM2777_07655.
2) N-Acetyl-L-glutamate <=> N-Acetyl-L-glutamate 5-phosphate. ATP + N-Acetyl-L-glutamate <=> ADP + N-Acetyl-L-glutamate 5-phosphate (R02649, EC 2.7.2.8). Catalysed by acetylglutamate kinase: DSM2777_03430.
3) N-Acetyl-L-glutamate 5-phosphate <=> N-Acetyl-L-glutamate 5-semialdehyde. N-Acetyl-L-glutamate 5-semialdehyde + Orthophosphate + NADP+ <=> N-Acetyl-L-glutamate 5-phosphate + NADPH + H+ (R03443, EC 1.2.1.38). Catalysed by N-acetyl-gamma-glutamyl-phosphate reductase: DSM2777_03425.
4) N-Acetyl-L-glutamate 5-semialdehyde <=> N-Acetylornithine. N-Acetylornithine + 2-Oxoglutarate <=> N-Acetyl-L-glutamate 5-semialdehyde + L-Glutamate (R02283, EC 2.6.1.11). Catalysed by acetylornithine/N-succinyldiaminopimelate aminotransferase: argD.
5) N-Acetylornithine <=> L-Ornithine. N-Acetylornithine + H2O <=> Acetate + L-Ornithine (R00669, EC 3.5.1.16). Catalysed by acetylornithine deacetylase: DSM2777_03420.

Guanine ribonucleotide biosynthesis, IMP => GDP,GTP (module M00050, complete in this genome)
1) IMP <=> Xanthosine 5'-phosphate. IMP + NAD+ + H2O <=> Xanthosine 5'-phosphate + NADH + H+ (R01130, EC 1.1.1.205). Catalysed by IMP dehydrogenase: DSM2777_20965.
2) Xanthosine 5'-phosphate <=> GMP. ATP + Xanthosine 5'-phosphate + Ammonia <=> AMP + Diphosphate + GMP (R01230, EC 6.3.5.2). Catalysed by GMP synthase (glutamine-hydrolysing): guaA (DSM2777_20960), DSM2777_22615. Alternatively: ATP + Xanthosine 5'-phosphate + L-Glutamine + H2O <=> AMP + Diphosphate + GMP + L-Glutamate (R01231, EC 6.3.5.2). Catalysed by GMP synthase (glutamine-hydrolysing): guaA, DSM2777_22615.
3) GMP <=> GDP. ATP + GMP <=> ADP + GDP (R00332, EC 2.7.4.8). Catalysed by guanylate kinase: DSM2777_02885.
4) GDP <=> GTP. ATP + GDP <=> ADP + GTP (R00330, EC 2.7.4.6). Catalysed by nucleoside-diphosphate kinase: DSM2777_21035.

Pyrimidine ribonucleotide biosynthesis, UMP => UDP/UTP,CDP/CTP (module M00052, complete in this genome)
1) UMP <=> UDP. ATP + UMP <=> ADP + UDP (R00158, EC 2.7.4.22). Catalysed by uridylate kinase: DSM2777_07785.
2) UDP <=> UTP. ATP + UDP <=> ADP + UTP (R00156, EC 2.7.4.6). Catalysed by nucleoside-diphosphate kinase: DSM2777_21035.
3) UTP <=> CTP. ATP + UTP + Ammonia <=> ADP + Orthophosphate + CTP (R00571, EC 6.3.4.2). Catalysed by CTP synthase: pyrG (DSM2777_20420). Alternatively: ATP + UTP + L-Glutamine + H2O <=> ADP + Orthophosphate + CTP + L-Glutamate (R00573, EC 6.3.4.2). Catalysed by CTP synthase: pyrG.
4) CTP <=> CDP. ATP + CDP <=> ADP + CTP (R00570, EC 2.7.4.6). Catalysed by nucleoside-diphosphate kinase: DSM2777_21035.

GABA biosynthesis, prokaryotes, putrescine => GABA (module M00136, complete in this genome)
1) Putrescine <=> gamma-L-Glutamylputrescine. ATP + L-Glutamate + Putrescine <=> ADP + Orthophosphate + gamma-L-Glutamylputrescine (R07414, EC 6.3.1.11). Catalysed by gamma-glutamylputrescine synthase: DSM2777_12835.
2) gamma-L-Glutamylputrescine <=> gamma-Glutamyl-gamma-aminobutyraldehyde. gamma-L-Glutamylputrescine + H2O + Oxygen <=> gamma-Glutamyl-gamma-aminobutyraldehyde + Ammonia + Hydrogen peroxide (R07415, EC 1.4.3.-). Catalysed by gamma-glutamylputrescine oxidase: DSM2777_12815.
3) gamma-Glutamyl-gamma-aminobutyraldehyde <=> 4-(L-gamma-Glutamylamino)butanoate. gamma-Glutamyl-gamma-aminobutyraldehyde + NAD+ + H2O <=> 4-(L-gamma-Glutamylamino)butanoate + NADH + H+ (R07417, EC 1.2.1.99). Catalysed by 4-(gamma-glutamylamino)butanal dehydrogenase: DSM2777_12820. Alternatively: gamma-Glutamyl-gamma-aminobutyraldehyde + NADP+ + H2O <=> 4-(L-gamma-Glutamylamino)butanoate + NADPH + H+ (R07418, EC 1.2.1.99). Catalysed by 4-(gamma-glutamylamino)butanal dehydrogenase: DSM2777_12820.
4) 4-(L-gamma-Glutamylamino)butanoate <=> 4-Aminobutanoate. 4-(L-gamma-Glutamylamino)butanoate + H2O <=> 4-Aminobutanoate + L-Glutamate (R07419, EC 3.5.1.94). Catalysed by gamma-glutamyl-gamma-aminobutyrate hydrolase: DSM2777_12830.

Glucuronate degradation, glucuronate => pyruvate + glyceraldehyde-3P (module M00061, complete in this genome)
1) D-Glucuronate <=> D-Fructuronate (R01482, EC 5.3.1.12). Catalysed by glucuronate isomerase: DSM2777_22045.
2) D-Fructuronate <=> D-Mannonate. D-Mannonate + NAD+ <=> D-Fructuronate + NADH + H+ (R02454, EC 1.1.1.57). Catalysed by fructuronate reductase: DSM2777_12945, DSM2777_19305.
3) D-Mannonate <=> 2-Dehydro-3-deoxy-D-gluconate. D-Mannonate <=> 2-Dehydro-3-deoxy-D-gluconate + H2O (R05606, EC 4.2.1.8). Catalysed by mannonate dehydratase: DSM2777_12950; mannonate dehydratase: DSM2777_19290.
4) 2-Dehydro-3-deoxy-D-gluconate <=> 2-Dehydro-3-deoxy-6-phospho-D-gluconate. ATP + 2-Dehydro-3-deoxy-D-gluconate <=> ADP + 2-Dehydro-3-deoxy-6-phospho-D-gluconate (R01541, EC 2.7.1.45). Catalysed by 2-dehydro-3-deoxygluconokinase: DSM2777_03610, DSM2777_04255.
5) 2-Dehydro-3-deoxy-6-phospho-D-gluconate <=> Pyruvate + D-Glyceraldehyde 3-phosphate. 2-Dehydro-3-deoxy-6-phospho-D-gluconate <=> D-Glyceraldehyde 3-phosphate + Pyruvate (R05605, EC 4.1.2.14). Catalysed by 2-dehydro-3-deoxyphosphogluconate aldolase / (4S)-4-hydroxy-2-oxoglutarate aldolase: DSM2777_09880; 2-dehydro-3-deoxy-phosphogluconate aldolase: DSM2777_13000.

ADP-LDmanHep biosynthesis, sedoheptulose-7P => ADP-LDmanHep (module M00064, complete in this genome)
1) Sedoheptulose 7-phosphate <=> D-glycero-beta-D-manno-Heptose 7-phosphate (R05645, EC 5.3.1.28). Catalysed by D-sedoheptulose 7-phosphate isomerase: gmhA (DSM2777_07995).
2) D-glycero-beta-D-manno-Heptose 7-phosphate <=> D-glycero-beta-D-manno-Heptose 1,7-bisphosphate. ATP + D-glycero-beta-D-manno-Heptose 7-phosphate <=> ADP + D-glycero-beta-D-manno-Heptose 1,7-bisphosphate (R05646, EC 2.7.1.167). Catalysed by D-beta-D-heptose 7-phosphate kinase / D-beta-D-heptose 1-phosphate adenosyltransferase: DSM2777_22195.
3) D-glycero-beta-D-manno-Heptose 1,7-bisphosphate <=> D-glycero-beta-D-manno-Heptose 1-phosphate. D-glycero-beta-D-manno-Heptose 1,7-bisphosphate + H2O <=> D-glycero-beta-D-manno-Heptose 1-phosphate + Orthophosphate (R05647, EC 3.1.3.82). Catalysed by D-glycero-D-manno-heptose 1,7-bisphosphate phosphatase: DSM2777_06750.
4) D-glycero-beta-D-manno-Heptose 1-phosphate <=> ADP-D-glycero-beta-D-manno-heptose. ATP + D-glycero-beta-D-manno-Heptose 1-phosphate <=> Diphosphate + ADP-D-glycero-beta-D-manno-heptose (R05644, EC 2.7.7.70). Catalysed by D-beta-D-heptose 7-phosphate kinase / D-beta-D-heptose 1-phosphate adenosyltransferase: DSM2777_22195.
5) ADP-D-glycero-beta-D-manno-heptose <=> ADP-L-glycero-beta-D-manno-heptose (R05176, EC 5.1.3.20). Catalysed by ADP-L-glycero-D-manno-heptose 6-epimerase: rfaD (DSM2777_03230).

NAD biosynthesis, aspartate => quinolinate => NAD (module M00115, complete in this genome)
1) L-Aspartate <=> Iminoaspartate. L-Aspartate + Oxygen <=> Iminoaspartate + Hydrogen peroxide (R00481, EC 1.4.3.16). Catalysed by L-aspartate oxidase: DSM2777_20580.
2) Iminoaspartate <=> Quinolinate. Quinolinate + 2 H2O + Orthophosphate <=> Iminoaspartate + Glycerone phosphate (R04292, EC 2.5.1.72). Catalysed by quinolinate synthase: DSM2777_12245.
3) Quinolinate <=> Nicotinate D-ribonucleotide. Nicotinate D-ribonucleotide + Diphosphate + CO2 <=> Quinolinate + 5-Phospho-alpha-D-ribose 1-diphosphate (R03348, EC 2.4.2.19). Catalysed by nicotinate-nucleotide pyrophosphorylase (carboxylating): DSM2777_07310.
4) Nicotinate D-ribonucleotide <=> Deamino-NAD+. ATP + Nicotinate D-ribonucleotide <=> Diphosphate + Deamino-NAD+ (R03005, EC 2.7.7.1, 2.7.7.18). Catalysed by nicotinate-nucleotide adenylyltransferase: DSM2777_11645; HTH-type transcriptional regulator, transcriptional repressor of NAD biosynthesis genes: DSM2777_06660.
5) Deamino-NAD+ <=> NAD+. ATP + Deamino-NAD+ + L-Glutamine + H2O <=> AMP + Diphosphate + NAD+ + L-Glutamate (R00257, EC 6.3.5.1). Catalysed by NAD+ synthase (glutamine-hydrolysing): DSM2777_07975.

Pantothenate biosynthesis, valine/L-aspartate => pantothenate (module M00119, complete in this genome)
1) L-Valine <=> 3-Methyl-2-oxobutanoic acid. Reaction R01214 (DSM2777_02390), as in step 5 of module M00019.
2) 3-Methyl-2-oxobutanoic acid <=> 2-Dehydropantoate. 5,10-Methylenetetrahydrofolate + 3-Methyl-2-oxobutanoic acid + H2O <=> Tetrahydrofolate + 2-Dehydropantoate (R01226, EC 2.1.2.11). Catalysed by 3-methyl-2-oxobutanoate hydroxymethyltransferase: panB (DSM2777_07500).
3) 2-Dehydropantoate <=> (R)-Pantoate. (R)-Pantoate + NADP+ <=> 2-Dehydropantoate + NADPH + H+ (R02472, EC 1.1.1.169). Catalysed by 2-dehydropantoate 2-reductase: DSM2777_10700, DSM2777_19685.
4) New starting compound: L-Aspartate <=> beta-Alanine. L-Aspartate <=> beta-Alanine + CO2 (R00489, EC 4.1.1.11, 4.1.1.15). Catalysed by aspartate 1-decarboxylase: DSM2777_07490; glutamate decarboxylase: DSM2777_06325.
5) (R)-Pantoate + beta-Alanine <=> Pantothenate. ATP + (R)-Pantoate + beta-Alanine <=> AMP + Diphosphate + Pantothenate (R02473, EC 6.3.2.1). Catalysed by pantoate--beta-alanine ligase: panC (DSM2777_07495).

Coenzyme A biosynthesis, pantothenate => CoA (module M00120, complete in this genome)
1) Pantothenate <=> D-4'-Phosphopantothenate. ATP + Pantothenate <=> ADP + D-4'-Phosphopantothenate (R03018, EC 2.7.1.33). Catalysed by type I pantothenate kinase: DSM2777_01810.
2) D-4'-Phosphopantothenate <=> (R)-4'-Phosphopantothenoyl-L-cysteine. CTP + D-4'-Phosphopantothenate + L-Cysteine <=> CMP + Diphosphate + (R)-4'-Phosphopantothenoyl-L-cysteine (R04231, EC 6.3.2.5). Catalysed by phosphopantothenoylcysteine decarboxylase / phosphopantothenate---cysteine ligase: DSM2777_03140.
3) (R)-4'-Phosphopantothenoyl-L-cysteine <=> Pantetheine 4'-phosphate. (R)-4'-Phosphopantothenoyl-L-cysteine <=> Pantetheine 4'-phosphate + CO2 (R03269, EC 4.1.1.36). Catalysed by phosphopantothenoylcysteine decarboxylase / phosphopantothenate---cysteine ligase: DSM2777_03140.
4) Pantetheine 4'-phosphate <=> Dephospho-CoA. ATP + Pantetheine 4'-phosphate <=> Diphosphate + Dephospho-CoA (R03035, EC 2.7.7.3). Catalysed by pantetheine-phosphate adenylyltransferase: coaD (DSM2777_03165).
5) Dephospho-CoA <=> CoA. ATP + Dephospho-CoA <=> ADP + CoA (R00130, EC 2.7.1.24). Catalysed by dephospho-CoA kinase: coaE (DSM2777_07280).

Biotin biosynthesis, pimeloyl-ACP/CoA => biotin (module M00123, complete in this genome)
1) Pimeloyl-[acyl-carrier protein] <=> 8-Amino-7-oxononanoate. Pimeloyl-[acyl-carrier protein] + L-Alanine <=> 8-Amino-7-oxononanoate + Acyl-carrier protein + CO2 (R10124, EC 2.3.1.47). Catalysed by 8-amino-7-oxononanoate synthase: DSM2777_18825.
2) New starting compound: Pimeloyl-CoA <=> 8-Amino-7-oxononanoate. Pimeloyl-CoA + L-Alanine <=> 8-Amino-7-oxononanoate + CoA + CO2 (R03210, EC 2.3.1.47). Catalysed by 8-amino-7-oxononanoate synthase: DSM2777_18825.
3) 8-Amino-7-oxononanoate <=> 7,8-Diaminononanoate. S-Adenosyl-L-methionine + 8-Amino-7-oxononanoate <=> S-Adenosyl-4-methylthio-2-oxobutanoate + 7,8-Diaminononanoate (R03231, EC 2.6.1.62). Catalysed by adenosylmethionine---8-amino-7-oxononanoate aminotransferase: DSM2777_18835.
4) 7,8-Diaminononanoate <=> Dethiobiotin. ATP + 7,8-Diaminononanoate + CO2 <=> ADP + Orthophosphate + Dethiobiotin (R03182, EC 6.3.3.3). Catalysed by dethiobiotin synthetase: DSM2777_16325, bioD (DSM2777_18815).
5) Dethiobiotin <=> Biotin. Dethiobiotin + Sulfur donor + 2 S-Adenosyl-L-methionine + 2 e- + 2 H+ <=> Biotin + 2 L-Methionine + 2 5'-Deoxyadenosine (R01078, EC 2.8.1.6). Catalysed by biotin synthase: DSM2777_18830.

Homoprotocatechuate degradation, homoprotocatechuate => 2-oxohept-3-enedioate (module M00533, complete in this genome)
1) 3,4-Dihydroxyphenylacetate <=> 2-Hydroxy-5-carboxymethylmuconate semialdehyde. 3,4-Dihydroxyphenylacetate + Oxygen <=> 2-Hydroxy-5-carboxymethylmuconate semialdehyde (R03303, EC 1.13.11.15). Catalysed by 3,4-dihydroxyphenylacetate 2,3-dioxygenase: DSM2777_08300.
2) 2-Hydroxy-5-carboxymethylmuconate semialdehyde <=> 5-Carboxymethyl-2-hydroxymuconate. 2-Hydroxy-5-carboxymethylmuconate semialdehyde + NAD+ + H2O <=> 5-Carboxymethyl-2-hydroxymuconate + NADH + H+ (R04418, EC 1.2.1.60). Catalysed by 5-carboxymethyl-2-hydroxymuconic-semialdehyde dehydrogenase: DSM2777_08305.
3) 5-Carboxymethyl-2-hydroxymuconate <=> 5-Carboxy-2-oxohept-3-enedioate (R04379, EC 5.3.3.10). Catalysed by 5-carboxymethyl-2-hydroxymuconate isomerase: DSM2777_08295.
4) 5-Carboxy-2-oxohept-3-enedioate <=> 2-Hydroxyhepta-2,4-dienedioate. 5-Carboxy-2-oxohept-3-enedioate <=> 2-Hydroxyhepta-2,4-dienedioate + CO2 (R04380, EC 4.1.1.68). Catalysed by 5-oxopent-3-ene-1,2,5-tricarboxylate decarboxylase / 2-hydroxyhepta-2,4-diene-1,7-dioate isomerase: DSM2777_08310, DSM2777_08315.
5) 2-Hydroxyhepta-2,4-dienedioate <=> 2-Oxohept-3-enedioate. 2-Oxohept-3-enedioate <=> 2-Hydroxyhepta-2,4-dienedioate (R04134, EC 5.3.3.-). Catalysed by 5-oxopent-3-ene-1,2,5-tricarboxylate decarboxylase / 2-hydroxyhepta-2,4-diene-1,7-dioate isomerase: DSM2777_08310, DSM2777_08315.

Ascorbate degradation, ascorbate => D-xylulose-5P (module M00550, complete in this genome)
1) Ascorbate <=> L-Ascorbate 6-phosphate. Protein N(pi)-phospho-L-histidine + Ascorbate <=> Protein histidine + L-Ascorbate 6-phosphate (R07671, EC 2.7.1.194). Catalysed by ascorbate PTS system EIIA or EIIAB component: DSM2777_04730, DSM2777_13495, DSM2777_18165; ascorbate PTS system EIIB component: DSM2777_04735, DSM2777_18160; ascorbate PTS system EIIC component: DSM2777_04740, DSM2777_20920.
2) L-Ascorbate 6-phosphate <=> 3-Dehydro-L-gulonate 6-phosphate. L-Ascorbate 6-phosphate + H2O <=> 3-Dehydro-L-gulonate 6-phosphate (R07677, EC 3.1.1.-). Catalysed by L-ascorbate 6-phosphate lactonase: DSM2777_04745.
3) 3-Dehydro-L-gulonate 6-phosphate <=> L-Xylulose 5-phosphate. 3-Dehydro-L-gulonate 6-phosphate + H+ <=> L-Xylulose 5-phosphate + CO2 (R07125, EC 4.1.1.85). Catalysed by 3-dehydro-L-gulonate-6-phosphate decarboxylase: ulaD (DSM2777_04725), sgbH (DSM2777_06230).
4) L-Xylulose 5-phosphate <=> L-Ribulose 5-phosphate. L-Ribulose 5-phosphate <=> L-Xylulose 5-phosphate (R03244, EC 5.1.3.22). Catalysed by L-ribulose-5-phosphate 3-epimerase: DSM2777_04720, DSM2777_06235.
5) L-Ribulose 5-phosphate <=> D-Xylulose 5-phosphate (R05850, EC 5.1.3.4). Catalysed by L-ribulose-5-phosphate 4-epimerase: araD (DSM2777_04715), araD (DSM2777_06240), araD (DSM2777_14805).

Galactonate degradation, De Ley-Doudoroff pathway, galactonate => glycerate-3P (module M00552, complete in this genome)
1) D-Galactonate <=> 2-Dehydro-3-deoxy-D-galactonate. D-Galactonate <=> 2-Dehydro-3-deoxy-D-galactonate + H2O (R03033, EC 4.2.1.6). Catalysed by galactonate dehydratase: DSM2777_02725.
2) 2-Dehydro-3-deoxy-D-galactonate <=> 2-Dehydro-3-deoxy-6-phospho-D-galactonate. ATP + 2-Dehydro-3-deoxy-D-galactonate <=> ADP + 2-Dehydro-3-deoxy-6-phospho-D-galactonate (R03387, EC 2.7.1.58). Catalysed by 2-dehydro-3-deoxygalactonokinase: DSM2777_02715, DSM2777_05615.
3) 2-Dehydro-3-deoxy-6-phospho-D-galactonate <=> D-Glyceraldehyde 3-phosphate. 2-Dehydro-3-deoxy-6-phospho-D-galactonate <=> Pyruvate + D-Glyceraldehyde 3-phosphate (R01064, EC 4.1.2.21). Catalysed by 2-dehydro-3-deoxyphosphogalactonate aldolase: DSM2777_02720, DSM2777_05610.
4) D-Glyceraldehyde 3-phosphate <=> 3-Phospho-D-glyceroyl phosphate. Reaction R01061 (DSM2777_10080), as in step 6 of module M00001.
5) 3-Phospho-D-glyceroyl phosphate <=> 3-Phospho-D-glycerate. Reaction R01512 (DSM2777_21870), as in step 7 of module M00001.

Galacturonate degradation, bacteria, galacturonate => pyruvate + glyceraldehyde-3P (module M00631, complete in this genome)
1) D-Galacturonate <=> D-Tagaturonate (R01983, EC 5.3.1.12). Catalysed by glucuronate isomerase: DSM2777_22045.
2) D-Tagaturonate <=> D-Altronate. D-Altronate + NAD+ <=> D-Tagaturonate + NADH + H+ (R02555, EC 1.1.1.58). Catalysed by tagaturonate reductase: DSM2777_22050.
3) D-Altronate <=> 2-Dehydro-3-deoxy-D-gluconate. D-Altronate <=> 2-Dehydro-3-deoxy-D-gluconate + H2O (R01540, EC 4.2.1.7). Catalysed by altronate hydrolase: DSM2777_22055.
4) 2-Dehydro-3-deoxy-D-gluconate <=> 2-Dehydro-3-deoxy-6-phospho-D-gluconate. Reaction R01541 (DSM2777_03610, DSM2777_04255), as in step 4 of module M00061.
5) 2-Dehydro-3-deoxy-6-phospho-D-gluconate <=> Pyruvate + D-Glyceraldehyde 3-phosphate. Reaction R05605 (DSM2777_09880, DSM2777_13000), as in step 5 of module M00061.

Molybdenum cofactor biosynthesis, GTP => molybdenum cofactor (module M00880, complete in this genome)
1) GTP <=> (8S)-3',8-Cyclo-7,8-dihydroguanosine 5'-triphosphate. GTP + S-Adenosyl-L-methionine + Reduced acceptor <=> (8S)-3',8-Cyclo-7,8-dihydroguanosine 5'-triphosphate + 5'-Deoxyadenosine + L-Methionine + Acceptor (R09394, EC 4.1.99.22). Catalysed by GTP 3',8-cyclase: moaA (DSM2777_17835).
2) (8S)-3',8-Cyclo-7,8-dihydroguanosine 5'-triphosphate <=> Precursor Z. (8S)-3',8-Cyclo-7,8-dihydroguanosine 5'-triphosphate + H2O <=> Precursor Z + Diphosphate (R11372, EC 4.6.1.17). Catalysed by cyclic pyranopterin monophosphate synthase: moaC (DSM2777_17830).
3) Precursor Z <=> Molybdopterin. Precursor Z + 2 Thiocarboxy-[sulfur-carrier protein] <=> Molybdopterin + 2 Sulfur-carrier protein (R09395, EC 2.8.1.12). Catalysed by molybdopterin synthase catalytic subunit: moaE (DSM2777_17820).
4) Molybdopterin <=> Adenylated molybdopterin. ATP + Molybdopterin <=> Diphosphate + Adenylated molybdopterin (R09726, EC 2.7.7.75). Catalysed by molybdopterin adenylyltransferase: mogA (DSM2777_06875).
5) Adenylated molybdopterin <=> Molybdoenzyme molybdenum cofactor. Adenylated molybdopterin + Molybdate <=> Molybdoenzyme molybdenum cofactor + AMP + H2O (R09735, EC 2.10.1.1). Catalysed by molybdopterin molybdotransferase: DSM2777_12710.

GABA (gamma-Aminobutyrate) shunt (module M00027, complete in this genome)
1) L-Glutamate <=> 4-Aminobutanoate. L-Glutamate <=> 4-Aminobutanoate + CO2 (R00261, EC 4.1.1.15). Catalysed by glutamate decarboxylase: DSM2777_06325.
2) 4-Aminobutanoate <=> Succinate semialdehyde. 4-Aminobutanoate + 2-Oxoglutarate <=> Succinate semialdehyde + L-Glutamate (R01648, EC 2.6.1.19). Catalysed by 4-aminobutyrate aminotransferase / (S)-3-amino-2-methylpropionate transaminase / 5-aminovalerate transaminase: DSM2777_06855, DSM2777_12840.
3) Succinate semialdehyde <=> Succinate. Succinate semialdehyde + NAD+ + H2O <=> Succinate + NADH + H+ (R00713, EC 1.2.1.16). Catalysed by succinate-semialdehyde dehydrogenase / glutarate-semialdehyde dehydrogenase: gabD, DSM2777_20300. Alternatively: Succinate semialdehyde + NADP+ + H2O <=> Succinate + NADPH + H+ (R00714, EC 1.2.1.16, 1.2.1.79). Catalysed by succinate-semialdehyde dehydrogenase / glutarate-semialdehyde dehydrogenase: gabD, DSM2777_20300.

Adenine ribonucleotide biosynthesis, IMP => ADP,ATP (module M00049, complete in this genome)
1) IMP <=> N6-(1,2-Dicarboxyethyl)-AMP. GTP + IMP + L-Aspartate <=> GDP + Orthophosphate + N6-(1,2-Dicarboxyethyl)-AMP (R01135, EC 6.3.4.4). Catalysed by adenylosuccinate synthase: DSM2777_23115.
2) N6-(1,2-Dicarboxyethyl)-AMP <=> AMP. N6-(1,2-Dicarboxyethyl)-AMP <=> Fumarate + AMP (R01083, EC 4.3.2.2). Catalysed by adenylosuccinate lyase: DSM2777_15075.
3) AMP <=> ADP. ATP + AMP <=> 2 ADP (R00127, EC 2.7.4.3). Catalysed by adenylate kinase: adk (DSM2777_11935).
4) ADP <=> ATP. ATP + NDP <=> ADP + Nucleoside triphosphate (R00331, EC 2.7.4.6). Catalysed by nucleoside-diphosphate kinase: DSM2777_21035.

CMP-KDO biosynthesis, ribulose-5P => CMP-KDO (module M00063, complete in this genome)
1) D-Ribulose 5-phosphate <=> D-Arabinose 5-phosphate. D-Arabinose 5-phosphate <=> D-Ribulose 5-phosphate (R01530, EC 5.3.1.13). Catalysed by arabinose-5-phosphate isomerase: DSM2777_06480.
2) D-Arabinose 5-phosphate <=> 3-Deoxy-D-manno-octulosonate 8-phosphate. 3-Deoxy-D-manno-octulosonate 8-phosphate + Orthophosphate <=> Phosphoenolpyruvate + D-Arabinose 5-phosphate + H2O (R03254, EC 2.5.1.55). Catalysed by 2-dehydro-3-deoxyphosphooctonate aldolase (KDO 8-P synthase): DSM2777_09630.
3) 3-Deoxy-D-manno-octulosonate 8-phosphate <=> 3-Deoxy-D-manno-octulosonate. 3-Deoxy-D-manno-octulosonate 8-phosphate + H2O <=> 3-Deoxy-D-manno-octulosonate + Orthophosphate (R03350, EC 3.1.3.45). Catalysed by 3-deoxy-D-manno-octulosonate 8-phosphate phosphatase (KDO 8-P phosphatase): DSM2777_06475.
